One subsystem of Leptolyngbya_sp.O-77 (paromita98/RECONSTRUCTION-OF-GENOME-SCALE-METABOLIC-MODEL), a genome-scale metabolic model of an organism or community that the file does not name: 5 reactions and 3 genes.

reaction | equation | compartment | EC | gene rule | PMID
5,10-methylenetetrahydrofolate:NADP+ oxidoreductase | NADP + 5-10-Methylenetetrahydrofolate ⇌ NADPH + 5-10-Methenyltetrahydrofolate | cytosol | 1.5.1.5 | NZ_AP017367_1_1611713_1612558 | -
5,10-Methenyltetrahydrofolate 5-hydrolase(decyclizing) | H2O + 5-10-Methenyltetrahydrofolate ⇌ H+ + 10-Formyltetrahydrofolate | cytosol | 3.5.4.9 | NZ_AP017367_1_1611713_1612558 | -
5-methyltetrahydrofolate:ferredoxin oxidoreductase | 2 H+ + 5-10-Methylenetetrahydrofolate + 2 Reducedferredoxin → 2 Oxidizedferredoxin + 5-Methyltetrahydrofolate | cytosol | 1.5.7.1 | NZ_AP017367_1_707652_708524 | -
formate dehydrogenase (ferredoxin) | H+ + CO2 + 2 Reducedferredoxin → Formate + 2 Oxidizedferredoxin | cytosol | 1.17.99.7 | NZ_AP017367_1_4686467_4688557 | -
formate dehydrogenase (hydrogenase) | H+ + Formate → CO2 + H2 | cytosol | 1.17.99.7 | NZ_AP017367_1_4686467_4688557 | -

Genes: NZ_AP017367_1_1611713_1612558, NZ_AP017367_1_707652_708524, NZ_AP017367_1_4686467_4688557

Subsystem: LWP-GS